Glycerophospholipid metabolism in Staphylococcus aureus subsp aureus CIG1213 (part 1 of 2)
Subsystem of AGORA2 Staphylococcus aureus subsp aureus CIG1213, a genome-scale metabolic model of Staphylococcus aureus subsp aureus CIG1213, version 2.01. It holds 161 reactions and 23 genes.

1. 14-methyl-hexa-decanoyl-ACP[acyl-carrier-protein] transferase, EC 2.3.1.180
   14-methyl-hexa-decanoyl-ACP + CoA <=> acyl carrier protein + fa12coa,Anteiso-C17:0 CoA Anteisoheptadecanoyl-CoA  (cytosol)
   Genes: DH37_RS12960
   MetaNetX MNXR53361

2. 2-methylbutanoyl-CoA[acyl-carrier-protein] transferase, EC 2.3.1.180
   2-methylbutanoyl-CoA(4-) + acyl carrier protein <=> 2-methylbutanoyl-ACP,2-methylbutyryl-ACP + CoA  (cytosol)
   Genes: DH37_RS12960
   MetaNetX MNXR53357

3. 12-methyl-tetra-decanoyl-ACP[acyl-carrier-protein] transferase, EC 2.3.1.180
   12-methyl-tetra-decanoyl-ACP + CoA <=> acyl carrier protein + fa4coa,Anteiso-C15:0 CoA Anteisopentadecanoyl-CoA  (cytosol)
   Genes: DH37_RS12960
   MetaNetX MNXR53360

4. 2-methylpropionyl-CoA[acyl-carrier-protein] transferase, EC 2.3.1.180
   acyl carrier protein + isobutyryl-CoA(4-) <=> 2-methylpropionyl-ACP,isobutyryl-ACP + CoA  (cytosol)
   Genes: DH37_RS12960
   MetaNetX MNXR53359

5. 14-methyl-pentadecanoyl-ACP[acyl-carrier-protein] transferase, EC 2.3.1.180
   14-methyl-pentadecanoyl-ACP + CoA <=> acyl carrier protein + fa6coa,Iso-C16:0 CoA Isohexadecanoyl-CoA  (cytosol)
   Genes: DH37_RS12960
   MetaNetX MNXR53365

6. 15-methyl-hexa-decanoyl-ACP[acyl-carrier-protein] transferase, EC 2.3.1.180
   15-methyl-hexa-decanoyl-ACP + CoA <=> acyl carrier protein + fa11coa, Iso-C17:0 CoA Isoheptadecanoyl-CoA  (cytosol)
   Genes: DH37_RS12960
   MetaNetX MNXR53363

7. 13-methyl-tetra-decanoyl-ACP[acyl-carrier-protein] transferase, EC 2.3.1.180
   13-methyl-tetra-decanoyl-ACP + CoA <=> acyl carrier protein + fa3coa,Iso-C15:0 CoA Isopentadecanoyl-CoA  (cytosol)
   Genes: DH37_RS12960
   MetaNetX MNXR53362

8. 12-methyl-tridecanoyl-ACP[acyl-carrier-protein] transferase, EC 2.3.1.180
   12-methyl-tridecanoyl-ACP + CoA <=> acyl carrier protein + fa1coa,Iso-C14:0 CoA Isotetradecanoyl-CoA  (cytosol)
   Genes: DH37_RS12960
   MetaNetX MNXR53364

9. 3-methylbutanoyl-CoA[acyl-carrier-protein] transferase, EC 2.3.1.180
   acyl carrier protein + Isovaleryl-CoA <=> 3-methylbutanoyl-ACP,isovaleryl-ACP + CoA  (cytosol)
   Genes: DH37_RS12960
   MetaNetX MNXR53358

10. hexadecanoyl-ACP[acyl-carrier-protein] transferase, EC 2.3.1.180
   CoA + Palmitoyl-ACP (n-C16:0ACP) <=> acyl carrier protein + Palmitoyl-CoA (n-C16:0CoA)  (cytosol)
   Genes: DH37_RS12960
   MetaNetX MNXR78083

11. stearyl-ACP[acyl-carrier-protein] transferase, EC 2.3.1.180
   CoA + Octadecanoyl-ACP (n-C18:0ACP) <=> acyl carrier protein + Stearoyl-CoA (n-C18:0CoA)  (cytosol)
   Genes: DH37_RS12960
   MetaNetX MNXR53368

12. tetradecanoyl-ACP[acyl-carrier-protein] transferase, EC 2.3.1.180
   CoA + Myristoyl-ACP (n-C14:0ACP) <=> acyl carrier protein + Tetradecanoyl-CoA (n-C14:0CoA)  (cytosol)
   Genes: DH37_RS12960
   MetaNetX MNXR53366

13. myristoyl-1-acylglycerol-3-phosphate O-acyltransferase, EC 2.3.1.51
   1-tetradecanoyl-sn-glycerol 3-phosphate + Tetradecanoyl-CoA (n-C14:0CoA) => CoA + 1,2-ditetradecanoyl-sn-glycerol 3-phosphate  (cytosol)
   Genes: DH37_RS15395
   MetaNetX MNXR94333

14. CDP-diacylglycerol synthetase (n-C14:0), EC 2.7.7.41
   CTP + H+ + 1,2-ditetradecanoyl-sn-glycerol 3-phosphate => CDP-1,2-ditetradecanoylglycerol + Diphosphate  (cytosol)
   Genes: DH37_RS13115
   MetaNetX MNXR82152

15. Phosphatidylglycerol synthase (n-C14:0), EC 2.7.8.5
   CDP-1,2-ditetradecanoylglycerol + Glycerol 3-phosphate => CMP + H+ + Phosphatidylglycerophosphate (ditetradecanoyl, n-C14:0)  (cytosol)
   Genes: DH37_RS13225
   MetaNetX MNXR69693

16. stearoyl-1-acylglycerol-3-phosphate O-acyltransferase, EC 2.3.1.51
   1-octadecanoyl-sn-glycerol 3-phosphate + Stearoyl-CoA (n-C18:0CoA) => CoA + 1,2-dioctadecanoyl-sn-glycerol 3-phosphate  (cytosol)
   Genes: DH37_RS15395
   MetaNetX MNXR94334

17. CDP-diacylglycerol synthetase (n-C18:0), EC 2.7.7.41
   CTP + H+ + 1,2-dioctadecanoyl-sn-glycerol 3-phosphate => CDP-1,2-dioctadecanoylglycerol + Diphosphate  (cytosol)
   Genes: DH37_RS13115
   MetaNetX MNXR82154

18. Phosphatidylglycerol synthase (n-C18:0), EC 2.7.8.5
   CDP-1,2-dioctadecanoylglycerol + Glycerol 3-phosphate => CMP + H+ + Phosphatidylglycerophosphate (dioctadecanoyl, n-C18:0)  (cytosol)
   Genes: DH37_RS13225
   MetaNetX MNXR69698

19. phosphatidylglycerol phosphate phosphatase (n-C18:0), EC 3.1.3.27
   H2O + Phosphatidylglycerophosphate (dioctadecanoyl, n-C18:0) => Phosphatidylglycerol (dioctadecanoyl, n-C18:0) + phosphate  (cytosol)
   MetaNetX MNXR69686

20. stearoyl-cardiolipin synthase, EC 2.7.8.-
   2 Phosphatidylglycerol (dioctadecanoyl, n-C18:0) <=> cardiolipin (tetraoctadecanoyl, n-C18:0) + Glycerol  (cytosol)
   Genes: DH37_RS17355 or DH37_RS13400
   MetaNetX MNXR80555

21. myristoyl-cardiolipin synthase, EC 2.7.8.-
   2 Phosphatidylglycerol (ditetradecanoyl, n-C14:0) <=> cardiolipin (tetratetradecanoyl, n-C14:0) + Glycerol  (cytosol)
   Genes: DH37_RS17355 or DH37_RS13400
   MetaNetX MNXR94338

22. palmitoyl-cardiolipin synthase, EC 2.7.8.-
   2 Phosphatidylglycerol (dihexadecanoyl, n-C16:0) <=> cardiolipin (tetrahexadecanoyl, n-C16:0) + Glycerol  (cytosol)
   Genes: DH37_RS13400 or DH37_RS17355
   MetaNetX MNXR80553

23. anteisopentadecanoyl-cardiolipin synthase, EC 2.7.8.-
   2 Phosphatidylglycerol (12-methyl-tetradecanoyl, anteiso-C15) <=> cardiolipin (12-methyl-tetradecanoyl, anteiso-C15) + Glycerol  (cytosol)
   Genes: DH37_RS17355 or DH37_RS13400
   MetaNetX MNXR80560

24. anteisoheptadecanoyl-cardiolipin synthase, EC 2.7.8.-
   2 Phosphatidylglycerol (14-methyl-hexadecanoyl, anteiso-C17) <=> cardiolipin (14-methyl-hexadecanoyl, anteiso-C17) + Glycerol  (cytosol)
   Genes: DH37_RS13400 or DH37_RS17355
   MetaNetX MNXR80557

25. isotetradecanoyl-cardiolipin synthase, EC 2.7.8.-
   2 Phosphatidylglycerol (12-methyltridecanoyl, iso-C14) <=> cardiolipin (12-methyl-tridecanoyl, iso-C14) + Glycerol  (cytosol)
   Genes: DH37_RS17355 or DH37_RS13400
   MetaNetX MNXR80558

26. isopentadecanoyl-cardiolipin synthase, EC 2.7.8.-
   2 Phosphatidylglycerol (13-methyltetradecanoyl, iso-C15) <=> cardiolipin (13-methyl-tetradecanoyl, iso-C15) + Glycerol  (cytosol)
   Genes: DH37_RS17355 or DH37_RS13400
   MetaNetX MNXR80559

27. isohexadecanoyl-cardiolipin synthase, EC 2.7.8.-
   2 Phosphatidylglycerol (14-methylpentadecanoyl, iso-C16) <=> cardiolipin (14-methyl-pentadecanoyl, iso-C16) + Glycerol  (cytosol)
   Genes: DH37_RS13400 or DH37_RS17355
   MetaNetX MNXR80561

28. isoheptadecanoyl-cardiolipin synthase, EC 2.7.8.-
   2 Phosphatidylglycerol (15-methyl-hexadecanoyl, iso-C17) <=> cardiolipin (15-methyl-hexadecanoyl, iso-C17) + Glycerol  (cytosol)
   Genes: DH37_RS13400 or DH37_RS17355
   MetaNetX MNXR80556

29. Glycerol Kinase, EC 2.7.1.30
   ATP + Glycerol => ADP + Glycerol 3-phosphate + H+  (cytosol)
   Genes: DH37_RS13305
   Rhea 21647; KEGG R00847; MetaNetX MNXR100348

30. glycerol-3-phosphate acyltransferase (C12:0), EC 2.3.1.15
   Dodecanoyl-ACP (n-C12:0ACP) + Glycerol 3-phosphate => 1-acyl-sn-glycerol 3-phosphate(2-) + acyl carrier protein  (cytosol)
   Genes: DH37_RS13565 and DH37_RS12955
   MetaNetX MNXR55513

31. 1-tetradecanoyl-sn-glycerol 3-phosphate O-acyltransferase (n-C12:0), EC 2.3.1.51
   1-acyl-sn-glycerol 3-phosphate(2-) + Dodecanoyl-ACP (n-C12:0ACP) => acyl carrier protein + 1,2-didodecanoyl-sn-glycerol 3-phosphate  (cytosol)
   Genes: DH37_RS15395
   MetaNetX MNXR68311

32. CDP-diacylglycerol synthetase (n-C12:0), EC 2.7.7.41
   CTP + H+ + 1,2-didodecanoyl-sn-glycerol 3-phosphate => CDP-1,2-didodecanoylglycerol + Diphosphate  (cytosol)
   Genes: DH37_RS13115
   MetaNetX MNXR68647

33. Phosphatidylglycerol synthase (n-C12:0), EC 2.7.8.5
   CDP-1,2-didodecanoylglycerol + Glycerol 3-phosphate => CMP + H+ + Phosphatidylglycerophosphate (didodecanoyl, n-C12:0)  (cytosol)
   Genes: DH37_RS13225
   MetaNetX MNXR69692

34. Lysophospholipase L1 (2-acylglycerophosphotidate, n-C12:0), EC 3.1.1.5
   1-acyl-sn-glycerol 3-phosphate(2-) + H2O => laurate + Glycerol 3-phosphate + H+  (cytosol)
   Genes: DH37_RS15580 or DH37_RS13315
   MetaNetX MNXR3269

35. glycerol-3-phosphate acyltransferase (C14:0), EC 2.3.1.15
   Glycerol 3-phosphate + Myristoyl-ACP (n-C14:0ACP) => 1-tetradecanoyl-sn-glycerol 3-phosphate + acyl carrier protein  (cytosol)
   Genes: DH37_RS13565 and DH37_RS12955
   MetaNetX MNXR69065

36. 1-tetradecanoyl-sn-glycerol 3-phosphate O-acyltransferase (n-C14:0), EC 2.3.1.51
   1-tetradecanoyl-sn-glycerol 3-phosphate + Myristoyl-ACP (n-C14:0ACP) => acyl carrier protein + 1,2-ditetradecanoyl-sn-glycerol 3-phosphate  (cytosol)
   Genes: DH37_RS15395
   MetaNetX MNXR81582

37. Lysophospholipase L1 (2-acylglycerophosphotidate, n-C14:0), EC 3.1.1.5
   1-tetradecanoyl-sn-glycerol 3-phosphate + H2O => Glycerol 3-phosphate + H+ + tetradecanoate (n-C14:0)  (cytosol)
   Genes: DH37_RS15580 or DH37_RS13315
   MetaNetX MNXR3270

38. glycerol-3-phosphate acyltransferase (C14:1), EC 2.3.1.15
   Glycerol 3-phosphate + cis-tetradec-7-enoyl-[acyl-carrier protein] (n-C14:1) => 1-tetradec-7-enoyl-sn-glycerol 3-phosphate + acyl carrier protein  (cytosol)
   Genes: DH37_RS12955 and DH37_RS13565
   MetaNetX MNXR69066

39. 1-tetradec-7-enoyl-sn-glycerol 3-phosphate O-acyltransferase (n-C14:1), EC 2.3.1.51
   1-tetradec-7-enoyl-sn-glycerol 3-phosphate + cis-tetradec-7-enoyl-[acyl-carrier protein] (n-C14:1) => acyl carrier protein + 1,2-ditetradec-7-enoyl-sn-glycerol 3-phosphate  (cytosol)
   Genes: DH37_RS15395
   MetaNetX MNXR68313

40. CDP-diacylglycerol synthetase (n-C14:1), EC 2.7.7.41
   CTP + H+ + 1,2-ditetradec-7-enoyl-sn-glycerol 3-phosphate => CDP-1,2-ditetradec-7-enoylglycerol + Diphosphate  (cytosol)
   Genes: DH37_RS13115
   MetaNetX MNXR68649

41. Phosphatidylglycerol synthase (n-C14:1), EC 2.7.8.5
   CDP-1,2-ditetradec-7-enoylglycerol + Glycerol 3-phosphate => CMP + H+ + Phosphatidylglycerophosphate (ditetradec-7-enoyl, n-C14:1)  (cytosol)
   Genes: DH37_RS13225
   MetaNetX MNXR69694

42. Lysophospholipase L1 (2-acylglycerophosphotidate, n-C14:1), EC 3.1.1.5
   1-tetradec-7-enoyl-sn-glycerol 3-phosphate + H2O => Glycerol 3-phosphate + H+ + tetradecenoate (n-C14:1)  (cytosol)
   Genes: DH37_RS15580 or DH37_RS13315
   MetaNetX MNXR69333

43. glycerol-3-phosphate acyltransferase (C16:0), EC 2.3.1.15
   Glycerol 3-phosphate + Palmitoyl-ACP (n-C16:0ACP) => 1-hexadecanoyl-sn-glycerol 3-phosphate + acyl carrier protein  (cytosol)
   Genes: DH37_RS13565 and DH37_RS12955
   MetaNetX MNXR69067

44. palmitoyl-1-acylglycerol-3-phosphate O-acyltransferase, EC 2.3.1.51
   1-hexadecanoyl-sn-glycerol 3-phosphate + Palmitoyl-CoA (n-C16:0CoA) => CoA + 1,2-dihexadecanoyl-sn-glycerol 3-phosphate  (cytosol)
   Genes: DH37_RS15395
   MetaNetX MNXR94332

45. CDP-diacylglycerol synthetase (n-C16:0), EC 2.7.7.41
   CTP + H+ + 1,2-dihexadecanoyl-sn-glycerol 3-phosphate => CDP-1,2-dihexadecanoylglycerol + Diphosphate  (cytosol)
   Genes: DH37_RS13115
   MetaNetX MNXR82153

46. Phosphatidylglycerol synthase (n-C16:0), EC 2.7.8.5
   CDP-1,2-dihexadecanoylglycerol + Glycerol 3-phosphate => CMP + H+ + Phosphatidylglycerophosphate (dihexadecanoyl, n-C16:0)  (cytosol)
   Genes: DH37_RS13225
   MetaNetX MNXR69695

47. 1-hexadecanoyl-sn-glycerol 3-phosphate O-acyltransferase (n-C16:0), EC 2.3.1.51
   1-hexadecanoyl-sn-glycerol 3-phosphate + Palmitoyl-ACP (n-C16:0ACP) => acyl carrier protein + 1,2-dihexadecanoyl-sn-glycerol 3-phosphate  (cytosol)
   Genes: DH37_RS15395
   MetaNetX MNXR81583

48. Lysophospholipase L1 (2-acylglycerophosphotidate, n-C16:0), EC 3.1.1.5
   1-hexadecanoyl-sn-glycerol 3-phosphate + H2O => Glycerol 3-phosphate + H+ + Hexadecanoate (n-C16:0)  (cytosol)
   Genes: DH37_RS15580 or DH37_RS13315
   MetaNetX MNXR69334

49. glycerol-3-phosphate acyltransferase (C16:1), EC 2.3.1.15
   Glycerol 3-phosphate + cis-hexadec-9-enoyl-[acyl-carrier protein] (n-C16:1) => 1-hexadec-9-enoyl-sn-glycerol 3-phosphate + acyl carrier protein  (cytosol)
   Genes: DH37_RS12955 and DH37_RS13565
   MetaNetX MNXR82925

50. 1-hexadec-7-enoyl-sn-glycerol 3-phosphate O-acyltransferase (n-C16:1), EC 2.3.1.51
   1-hexadec-9-enoyl-sn-glycerol 3-phosphate + cis-hexadec-9-enoyl-[acyl-carrier protein] (n-C16:1) => acyl carrier protein + 1,2-dihexadec-9-enoyl-sn-glycerol 3-phosphate  (cytosol)
   Genes: DH37_RS15395
   MetaNetX MNXR81585

51. CDP-diacylglycerol synthetase (n-C16:1), EC 2.7.7.41
   CTP + H+ + 1,2-dihexadec-9-enoyl-sn-glycerol 3-phosphate => CDP-1,2-dihexadec-9-enoylglycerol + Diphosphate  (cytosol)
   Genes: DH37_RS13115
   MetaNetX MNXR68652

52. Phosphatidylglycerol synthase (n-C16:1), EC 2.7.8.5
   CDP-1,2-dihexadec-9-enoylglycerol + Glycerol 3-phosphate => CMP + H+ + Phosphatidylglycerophosphate (dihexadec-9-enoyl, n-C16:1)  (cytosol)
   Genes: DH37_RS13225
   MetaNetX MNXR69697

53. Lysophospholipase L1 (2-acylglycerophosphotidate, n-C16:1), EC 3.1.1.5
   1-hexadec-9-enoyl-sn-glycerol 3-phosphate + H2O => Glycerol 3-phosphate + H+ + Hexadecenoate (n-C16:1)  (cytosol)
   Genes: DH37_RS15580 or DH37_RS13315
   MetaNetX MNXR80380

54. glycerol-3-phosphate acyltransferase (C18:0), EC 2.3.1.15
   Glycerol 3-phosphate + Octadecanoyl-ACP (n-C18:0ACP) => 1-octadecanoyl-sn-glycerol 3-phosphate + acyl carrier protein  (cytosol)
   Genes: DH37_RS12955 and DH37_RS13565
   MetaNetX MNXR82926

55. 1-octadecanoyl-sn-glycerol 3-phosphate O-acyltransferase (n-C18:0), EC 2.3.1.51
   1-octadecanoyl-sn-glycerol 3-phosphate + Octadecanoyl-ACP (n-C18:0ACP) => acyl carrier protein + 1,2-dioctadecanoyl-sn-glycerol 3-phosphate  (cytosol)
   Genes: DH37_RS15395
   MetaNetX MNXR81586

56. Phosphatidate phosphatase (n-C18:0), EC 3.1.3.4
   H2O + 1,2-dioctadecanoyl-sn-glycerol 3-phosphate => 1,2-Diacyl-sn-glycerol (dioctadecanoyl, n-C18:0) + phosphate  (cytosol)
   MetaNetX MNXR94236

57. diacylglycerol kinase (n-C18:0), EC 2.7.1.107
   1,2-Diacyl-sn-glycerol (dioctadecanoyl, n-C18:0) + ATP => ADP + H+ + 1,2-dioctadecanoyl-sn-glycerol 3-phosphate  (cytosol)
   Genes: DH37_RS14615
   MetaNetX MNXR94183

58. Lysophospholipase L1 (2-acylglycerophosphotidate, n-C18:0), EC 3.1.1.5
   1-octadecanoyl-sn-glycerol 3-phosphate + H2O => Glycerol 3-phosphate + H+ + octadecanoate (n-C18:0)  (cytosol)
   Genes: DH37_RS13315 or DH37_RS15580
   MetaNetX MNXR69336

59. glycerol-3-phosphate acyltransferase (C18:1), EC 2.3.1.15
   Glycerol 3-phosphate + cis-octadec-11-enoyl-[acyl-carrier protein] (n-C18:1) => 1-octadec-11-enoyl-sn-glycerol 3-phosphate + acyl carrier protein  (cytosol)
   Genes: DH37_RS12955 and DH37_RS13565
   MetaNetX MNXR82928

60. 1-octadec-7-enoyl-sn-glycerol 3-phosphate O-acyltransferase (n-C18:1), EC 2.3.1.51
   1-octadec-11-enoyl-sn-glycerol 3-phosphate + cis-octadec-11-enoyl-[acyl-carrier protein] (n-C18:1) => acyl carrier protein + 1,2-dioctadec-11-enoyl-sn-glycerol 3-phosphate  (cytosol)
   Genes: DH37_RS15395
   MetaNetX MNXR81588

61. CDP-diacylglycerol synthetase (n-C18:1), EC 2.7.7.41
   CTP + H+ + 1,2-dioctadec-11-enoyl-sn-glycerol 3-phosphate => CDP-1,2-dioctadec-11-enoylglycerol + Diphosphate  (cytosol)
   Genes: DH37_RS13115
   MetaNetX MNXR68654

62. Phosphatidylglycerol synthase (n-C18:1), EC 2.7.8.5
   CDP-1,2-dioctadec-11-enoylglycerol + Glycerol 3-phosphate => CMP + H+ + Phosphatidylglycerophosphate (dioctadec-11-enoyl, n-C18:1)  (cytosol)
   Genes: DH37_RS13225
   MetaNetX MNXR69699

63. Lysophospholipase L1 (2-acylglycerophosphotidate, n-C18:1), EC 3.1.1.5
   1-octadec-11-enoyl-sn-glycerol 3-phosphate + H2O => Glycerol 3-phosphate + H+ + octadecenoate (n-C18:1)  (cytosol)
   Genes: DH37_RS15580 or DH37_RS13315
   MetaNetX MNXR69337

64. anteisopentadecanoyl-glycerol-3-phosphate O-acyltransferase, EC 2.3.1.15
   fa4coa,Anteiso-C15:0 CoA Anteisopentadecanoyl-CoA + Glycerol 3-phosphate + H+ => 1-anteisopentadecanoyl-sn-glycerol 3-phosphate (12-methyl-tetradecanoyl, anteiso-C15) + CoA  (cytosol)
   Genes: DH37_RS13565 and DH37_RS12955
   MetaNetX MNXR28666

65. anteisopentadecanoyl-1-acylglycerol-3-phosphate O-acyltransferase, EC 2.3.1.51
   1-anteisopentadecanoyl-sn-glycerol 3-phosphate (12-methyl-tetradecanoyl, anteiso-C15) + fa4coa,Anteiso-C15:0 CoA Anteisopentadecanoyl-CoA => CoA + H+ + 1,2-dianteisopentadecanoyl-sn-glycerol 3-phosphate (12-methyl-tetradecanoyl, anteiso-C15)  (cytosol)
   Genes: DH37_RS15395
   MetaNetX MNXR28675

66. anteisopentadecanoyl-phosphatidate cytidylyltransferase, EC 2.7.7.41
   CTP + H+ + 1,2-dianteisopentadecanoyl-sn-glycerol 3-phosphate (12-methyl-tetradecanoyl, anteiso-C15) => CDP-1,2-dianteisopentadecanoylglycerol (12-methyl-tetradecanoyl, anteiso-C15) + Diphosphate  (cytosol)
   Genes: DH37_RS13115
   MetaNetX MNXR80505

67. anteisopentadecanoyl-CDPdiacylglycerolsn-glycerol-3-phosphate 3-phosphatidyltransferase, EC 2.7.8.5
   CDP-1,2-dianteisopentadecanoylglycerol (12-methyl-tetradecanoyl, anteiso-C15) + Glycerol 3-phosphate => CMP + H+ + Phosphatidylglycerophosphate (12-methyl-tetradecanoyl, anteiso-C15)  (cytosol)
   Genes: DH37_RS13225
   MetaNetX MNXR28720

68. anteisoheptadecanoyl-glycerol-3-phosphate O-acyltransferase, EC 2.3.1.15
   fa12coa,Anteiso-C17:0 CoA Anteisoheptadecanoyl-CoA + Glycerol 3-phosphate => 1-anteisoheptadecanoyl-sn-glycerol 3-phosphate (14-methyl-hexadecanoyl, anteiso-C17) + CoA  (cytosol)
   Genes: DH37_RS12955 and DH37_RS13565
   MetaNetX MNXR28663

69. anteisoheptadecanoyl-1-acylglycerol-3-phosphate O-acyltransferase, EC 2.3.1.51
   1-anteisoheptadecanoyl-sn-glycerol 3-phosphate (14-methyl-hexadecanoyl, anteiso-C17) + fa12coa,Anteiso-C17:0 CoA Anteisoheptadecanoyl-CoA => CoA + 1,2-dianteisoheptadecanoyl-sn-glycerol 3-phosphate (14-methyl-hexadecanoyl, anteiso-C17)  (cytosol)
   Genes: DH37_RS15395
   MetaNetX MNXR28671

70. anteisoheptadecanoyl-phosphatidate cytidylyltransferase, EC 2.7.7.41
   CTP + H+ + 1,2-dianteisoheptadecanoyl-sn-glycerol 3-phosphate (14-methyl-hexadecanoyl, anteiso-C17) => CDP-1,2-dianteisoheptadecanoylglycerol (14-methyl-hexadecanoyl, anteiso-C17) + Diphosphate  (cytosol)
   Genes: DH37_RS13115
   MetaNetX MNXR80502

71. anteisoheptadecanoyl-CDPdiacylglycerolsn-glycerol-3-phosphate 3-phosphatidyltransferase, EC 2.7.8.5
   CDP-1,2-dianteisoheptadecanoylglycerol (14-methyl-hexadecanoyl, anteiso-C17) + Glycerol 3-phosphate => CMP + H+ + Phosphatidylglycerophosphate (14-methyl-hexadecanoyl, anteiso-C17)  (cytosol)
   Genes: DH37_RS13225
   MetaNetX MNXR28717

72. anteisoheptadecanoyl-Phosphatidylglycerophosphate phosphohydrolase, EC 3.1.3.27
   H2O + Phosphatidylglycerophosphate (14-methyl-hexadecanoyl, anteiso-C17) => Phosphatidylglycerol (14-methyl-hexadecanoyl, anteiso-C17) + phosphate  (cytosol)
   MetaNetX MNXR28723

73. anteisoheptadecanoyl-CDPdiacylglycerol-serine O-phosphatidyltransferase, EC 2.7.8.8
   CDP-1,2-dianteisoheptadecanoylglycerol (14-methyl-hexadecanoyl, anteiso-C17) + L-serine => CMP + H+ + Phosphatidylserine (14-methyl-hexadecanoyl, anteiso-C17)  (cytosol)
   MetaNetX MNXR28684

74. anteisoheptadecanoyl-phosphatidylserine decarboxylase, EC 4.1.1.65
   H+ + Phosphatidylserine (14-methyl-hexadecanoyl, anteiso-C17) => CO2 + Phosphatidylethanolamine (14-methyl-hexadecanoyl, anteiso-C17)  (cytosol)
   MetaNetX MNXR28690

75. anteisoheptadecanoyl-phosphatidic acid phosphatase, EC 3.1.3.4
   H2O + 1,2-dianteisoheptadecanoyl-sn-glycerol 3-phosphate (14-methyl-hexadecanoyl, anteiso-C17) => 1,2-Dianteisoheptadecanoyl-sn-glycerol + phosphate  (cytosol)
   MetaNetX MNXR28696

76. anteisoheptadecanoyl-UDP-glucosyltransferase (monoglucosyl)
   1,2-Dianteisoheptadecanoyl-sn-glycerol + UDPglucose <=> H+ + Monoglucosyl-1,2 dianteisoheptadecanoylglycerol + UDP  (cytosol)
   Genes: DH37_RS11910
   MetaNetX MNXR80529

77. anteisoheptadecanoyl-UDP-glucosyltransferase (diglucosyl)
   Monoglucosyl-1,2 dianteisoheptadecanoylglycerol + UDPglucose <=> Diglucosyl-1,2 dianteisoheptadecanoylglycerol + H+ + UDP  (cytosol)
   Genes: DH37_RS11910
   MetaNetX MNXR80520

78. anteisoheptadecanoyl-Diacylglycerol kinase, EC 2.7.1.107
   1,2-Dianteisoheptadecanoyl-sn-glycerol + ATP => ADP + H+ + 1,2-dianteisoheptadecanoyl-sn-glycerol 3-phosphate (14-methyl-hexadecanoyl, anteiso-C17)  (cytosol)
   Genes: DH37_RS14615
   MetaNetX MNXR28711

79. isotetradecanoyl-glycerol-3-phosphate O-acyltransferase, EC 2.3.1.15
   Glycerol 3-phosphate + H+ + fa1coa,Iso-C14:0 CoA Isotetradecanoyl-CoA => 1-isotetradecanoyl-sn-glycerol 3-phosphate (12-methyl-tridecanoyl, iso-C14) + CoA  (cytosol)
   Genes: DH37_RS12955 and DH37_RS13565
   MetaNetX MNXR28664

80. isotetradecanoyl-1-acylglycerol-3-phosphate O-acyltransferase, EC 2.3.1.51
   1-isotetradecanoyl-sn-glycerol 3-phosphate (12-methyl-tridecanoyl, iso-C14) + fa1coa,Iso-C14:0 CoA Isotetradecanoyl-CoA => CoA + H+ + 1,2-diisotetradecanoyl-sn-glycerol 3-phosphate (12-methyl-tridecanoyl, iso-C14)  (cytosol)
   Genes: DH37_RS15395
   MetaNetX MNXR28673

81. isotetradecanoyl-phosphatidate cytidylyltransferase, EC 2.7.7.41
   CTP + H+ + 1,2-diisotetradecanoyl-sn-glycerol 3-phosphate (12-methyl-tridecanoyl, iso-C14) => CDP-1,2-diisotetradecanoylglycerol (12-methyl-tridecanoyl, iso-C14) + Diphosphate  (cytosol)
   Genes: DH37_RS13115
   MetaNetX MNXR80503